A KEGG organism pathway
Organism: Desulfobacca acetoxidans (Prokaryotes > Bacteria > Thermodesulfobacteriota > Desulfobacca)
The steps and any description are KEGG's general ones. This genome's genes are matched to them by orthology.
Only part of this genome's gene assignments is listed here.

## Reaction sequence 1
1) D-Fructose 6-phosphate => D-Glucosamine 6-phosphate. L-Glutamine + D-Fructose 6-phosphate <=> L-Glutamate + D-Glucosamine 6-phosphate (R00768, EC 2.6.1.16). Catalysed by glutamine---fructose-6-phosphate transaminase (isomerizing): Desac_2462.
2) D-Glucosamine 6-phosphate => alpha-D-Glucosamine 1-phosphate. alpha-D-Glucosamine 1-phosphate <=> D-Glucosamine 6-phosphate (R02060, EC 5.4.2.10). Catalysed by phosphoglucosamine mutase: Desac_0305.
3) alpha-D-Glucosamine 1-phosphate => N-Acetyl-alpha-D-glucosamine 1-phosphate. Acetyl-CoA + alpha-D-Glucosamine 1-phosphate <=> CoA + N-Acetyl-alpha-D-glucosamine 1-phosphate (R05332, EC 2.3.1.157). Catalysed by bifunctional UDP-N-acetylglucosamine pyrophosphorylase / glucosamine-1-phosphate N-acetyltransferase: Desac_2461.
4) N-Acetyl-alpha-D-glucosamine 1-phosphate => UDP-N-acetyl-alpha-D-glucosamine. UTP + N-Acetyl-alpha-D-glucosamine 1-phosphate <=> Diphosphate + UDP-N-acetyl-alpha-D-glucosamine (R00416, EC 2.7.7.23). Catalysed by bifunctional UDP-N-acetylglucosamine pyrophosphorylase / glucosamine-1-phosphate N-acetyltransferase: Desac_2461.
5) UDP-N-acetyl-alpha-D-glucosamine => UDP-N-acetyl-3-(1-carboxyvinyl)-D-glucosamine. Phosphoenolpyruvate + UDP-N-acetyl-alpha-D-glucosamine <=> UDP-N-acetyl-3-(1-carboxyvinyl)-D-glucosamine + Orthophosphate (R00660, EC 2.5.1.7). Catalysed by UDP-N-acetylglucosamine 1-carboxyvinyltransferase: Desac_0867.
6) UDP-N-acetyl-3-(1-carboxyvinyl)-D-glucosamine => UDP-N-acetylmuramate. UDP-N-acetylmuramate + NAD+ <=> UDP-N-acetyl-3-(1-carboxyvinyl)-D-glucosamine + NADH + H+ (R03191, EC 1.3.1.98). Catalysed by UDP-N-acetylmuramate dehydrogenase: Desac_0028. Alternatively: UDP-N-acetylmuramate + NADP+ <=> UDP-N-acetyl-3-(1-carboxyvinyl)-D-glucosamine + NADPH + H+ (R03192, EC 1.3.1.98). Catalysed by UDP-N-acetylmuramate dehydrogenase: Desac_0028.

## Reaction sequence 2
1) D-Ribulose 5-phosphate => D-Arabinose 5-phosphate. D-Arabinose 5-phosphate <=> D-Ribulose 5-phosphate (R01530, EC 5.3.1.13). Catalysed by arabinose-5-phosphate isomerase: Desac_2521.
2) D-Arabinose 5-phosphate => 3-Deoxy-D-manno-octulosonate 8-phosphate. 3-Deoxy-D-manno-octulosonate 8-phosphate + Orthophosphate <=> Phosphoenolpyruvate + D-Arabinose 5-phosphate + H2O (R03254, EC 2.5.1.55). Catalysed by 2-dehydro-3-deoxyphosphooctonate aldolase (KDO 8-P synthase): Desac_2093.
3) 3-Deoxy-D-manno-octulosonate 8-phosphate => 3-Deoxy-D-manno-octulosonate. 3-Deoxy-D-manno-octulosonate 8-phosphate + H2O <=> 3-Deoxy-D-manno-octulosonate + Orthophosphate (R03350, EC 3.1.3.45). Catalysed by 3-deoxy-D-manno-octulosonate 8-phosphate phosphatase (KDO 8-P phosphatase): Desac_2094.
4) 3-Deoxy-D-manno-octulosonate => CMP-3-deoxy-D-manno-octulosonate. CTP + 3-Deoxy-D-manno-octulosonate <=> Diphosphate + CMP-3-deoxy-D-manno-octulosonate (R03351, EC 2.7.7.38). Catalysed by 3-deoxy-manno-octulosonate cytidylyltransferase (CMP-KDO synthetase): Desac_1502.

## Reaction sequence 3
1) D-Glucose 1-phosphate => dTDP-glucose. dTTP + D-Glucose 1-phosphate <=> Diphosphate + dTDP-glucose (R02328, EC 2.7.7.24). Catalysed by glucose-1-phosphate thymidylyltransferase: Desac_2540.
2) dTDP-glucose => dTDP-4-oxo-6-deoxy-D-glucose. dTDP-glucose <=> dTDP-4-oxo-6-deoxy-D-glucose + H2O (R06513, EC 4.2.1.46). Catalysed by dTDP-glucose 4,6-dehydratase: Desac_2544.
3) dTDP-4-oxo-6-deoxy-D-glucose <=> dTDP-4-dehydro-beta-L-rhamnose (R06514, EC 5.1.3.13). Catalysed by dTDP-4-dehydrorhamnose 3,5-epimerase: Desac_2545.
4) dTDP-4-dehydro-beta-L-rhamnose => dTDP-L-rhamnose. dTDP-L-rhamnose + NADP+ <=> dTDP-4-dehydro-beta-L-rhamnose + NADPH + H+ (R02777, EC 1.1.1.133). Catalysed by dTDP-4-dehydrorhamnose reductase: Desac_2546.

## Reaction sequence 4
1) UDP-glucose => UDP-glucuronate. UDP-glucose + H2O + 2 NAD+ <=> UDP-glucuronate + 2 NADH + 2 H+ (R00286, EC 1.1.1.22). Catalysed by UDPglucose 6-dehydrogenase: Desac_0097, Desac_0099.
2) UDP-glucuronate <=> UDP-D-galacturonate (R01385, EC 5.1.3.6). Catalysed by UDP-glucuronate 4-epimerase: Desac_0239.

## Reaction sequence 5 (genes listed for only part of it)
1) UDP-N-acetyl-alpha-D-glucosamine => UDP-N-acetyl-2-amino-2-deoxy-D-glucuronate. UDP-N-acetyl-alpha-D-glucosamine + 2 NAD+ + H2O <=> UDP-N-acetyl-2-amino-2-deoxy-D-glucuronate + 2 NADH + 2 H+ (R00421, EC 1.1.1.136). Catalysed by UDP-N-acetyl-D-glucosamine dehydrogenase: Desac_0238.
2) UDP-N-acetyl-2-amino-2-deoxy-D-glucuronate => UDP-2-acetamido-2-deoxy-alpha-D-ribo-hex-3-uluronate. Reaction R10140.
3) UDP-2-acetamido-2-deoxy-alpha-D-ribo-hex-3-uluronate => UDP-2-acetamido-3-amino-2,3-dideoxy-alpha-D-glucuronate. UDP-2-acetamido-2-deoxy-alpha-D-ribo-hex-3-uluronate + L-Glutamate <=> UDP-2-acetamido-3-amino-2,3-dideoxy-alpha-D-glucuronate + 2-Oxoglutarate (R10141, EC 2.6.1.98). Catalysed by UDP-2-acetamido-2-deoxy-ribo-hexuluronate aminotransferase: Desac_2651.
4) UDP-2-acetamido-3-amino-2,3-dideoxy-alpha-D-glucuronate => UDP-2,3-diacetamido-2,3-dideoxy-alpha-D-glucuronate. Acetyl-CoA + UDP-2-acetamido-3-amino-2,3-dideoxy-alpha-D-glucuronate <=> CoA + UDP-2,3-diacetamido-2,3-dideoxy-alpha-D-glucuronate (R10100, EC 2.3.1.201). Catalysed by UDP-2-acetamido-3-amino-2,3-dideoxy-glucuronate N-acetyltransferase: Desac_0237.
5) UDP-2,3-diacetamido-2,3-dideoxy-alpha-D-glucuronate <=> UDP-2,3-diacetamido-2,3-dideoxy-alpha-D-mannuronate (R09600, EC 5.1.3.23). Catalysed by UDP-GlcNAc3NAcA epimerase: Desac_2653.

## Reaction sequence 6 (genes listed for only part of it)
1) Sedoheptulose 7-phosphate => D-glycero-beta-D-manno-Heptose 7-phosphate. Reaction R05645.
2) D-glycero-beta-D-manno-Heptose 7-phosphate => D-glycero-beta-D-manno-Heptose 1,7-bisphosphate. ATP + D-glycero-beta-D-manno-Heptose 7-phosphate <=> ADP + D-glycero-beta-D-manno-Heptose 1,7-bisphosphate (R05646, EC 2.7.1.167). Catalysed by D-beta-D-heptose 7-phosphate kinase / D-beta-D-heptose 1-phosphate adenosyltransferase: Desac_1301.
3) D-glycero-beta-D-manno-Heptose 1,7-bisphosphate => D-glycero-beta-D-manno-Heptose 1-phosphate. D-glycero-beta-D-manno-Heptose 1,7-bisphosphate + H2O <=> D-glycero-beta-D-manno-Heptose 1-phosphate + Orthophosphate (R05647, EC 3.1.3.82). Catalysed by D-glycero-D-manno-heptose 1,7-bisphosphate phosphatase: Desac_0949.
4) D-glycero-beta-D-manno-Heptose 1-phosphate => ADP-D-glycero-beta-D-manno-heptose. ATP + D-glycero-beta-D-manno-Heptose 1-phosphate <=> Diphosphate + ADP-D-glycero-beta-D-manno-heptose (R05644, EC 2.7.7.70). Catalysed by D-beta-D-heptose 7-phosphate kinase / D-beta-D-heptose 1-phosphate adenosyltransferase: Desac_1301; D-glycero-beta-D-manno-heptose 1-phosphate adenylyltransferase: Desac_2006.
5) ADP-D-glycero-beta-D-manno-heptose => ADP-L-glycero-beta-D-manno-heptose. Reaction R05176.

## Reaction sequence 7 (genes listed for only part of it)
1) D-Fructose 6-phosphate <=> D-Mannose 6-phosphate. Reaction R00772.
2) D-Mannose 6-phosphate <=> D-Mannose 1-phosphate (R01818, EC 5.4.2.8). Catalysed by mannose-1-phosphate guanylyltransferase / phosphomannomutase: Desac_0098.
3) D-Mannose 1-phosphate => GDP-mannose. GTP + D-Mannose 1-phosphate <=> Diphosphate + GDP-mannose (R00885, EC 2.7.7.13). Catalysed by mannose-1-phosphate guanylyltransferase: Desac_1514; mannose-1-phosphate guanylyltransferase / phosphomannomutase: Desac_0098.
4) GDP-mannose => GDP-4-dehydro-6-deoxy-D-mannose. Reaction R00888.
5) GDP-4-dehydro-6-deoxy-D-mannose => GDP-4-amino-4,6-dideoxy-alpha-D-mannose. GDP-4-amino-4,6-dideoxy-alpha-D-mannose + 2-Oxoglutarate <=> GDP-4-dehydro-6-deoxy-D-mannose + L-Glutamate (R10460, EC 2.6.1.102). Catalysed by perosamine synthetase: Desac_2199.

## Reaction sequence 8 (genes listed for only part of it)
1) UDP-N-acetyl-alpha-D-glucosamine => UDP-2-acetamido-2,6-dideoxy-beta-L-arabino-hexos-4-ulose. UDP-N-acetyl-alpha-D-glucosamine <=> UDP-2-acetamido-2,6-dideoxy-beta-L-arabino-hexos-4-ulose + H2O (R09697, EC 4.2.1.115). Catalysed by UDP-N-acetylglucosamine 4,6-dehydratase: Desac_1877.
2) UDP-2-acetamido-2,6-dideoxy-beta-L-arabino-hexos-4-ulose => UDP-4-amino-4,6-dideoxy-N-acetyl-beta-L-altrosamine. Reaction R09825.
3) UDP-4-amino-4,6-dideoxy-N-acetyl-beta-L-altrosamine => UDP-2,4-bis(acetamido)-2,4,6-trideoxy-beta-L-altropyranose. Reaction R09842.
4) UDP-2,4-bis(acetamido)-2,4,6-trideoxy-beta-L-altropyranose => 2,4-Bis(acetamido)-2,4,6-trideoxy-beta-L-altropyranose. Reaction R09834.
5) 2,4-Bis(acetamido)-2,4,6-trideoxy-beta-L-altropyranose => Pseudaminic acid. 2,4-Bis(acetamido)-2,4,6-trideoxy-beta-L-altropyranose + Phosphoenolpyruvate + H2O <=> Pseudaminic acid + Orthophosphate (R09841, EC 2.5.1.97). Catalysed by pseudaminic acid synthase: Desac_1882.
6) Pseudaminic acid => CMP-pseudaminic acid. Pseudaminic acid + CTP <=> CMP-pseudaminic acid + Diphosphate (R09843, EC 2.7.7.81). Catalysed by pseudaminic acid cytidylyltransferase: Desac_1880.

## Reaction sequence 9 (genes listed for only part of it)
1) alpha-D-Glucose => alpha-D-Glucose 6-phosphate. ATP + alpha-D-Glucose <=> ADP + alpha-D-Glucose 6-phosphate (R01786, EC 2.7.1.2). Catalysed by glucokinase: Desac_1053.
2) alpha-D-Glucose 6-phosphate => D-Glucose 1-phosphate. Reaction R00959.
3) D-Glucose 1-phosphate => UDP-glucose. UTP + D-Glucose 1-phosphate <=> Diphosphate + UDP-glucose (R00289, EC 2.7.7.9). Catalysed by UTP--glucose-1-phosphate uridylyltransferase: Desac_2149.

## Further reactions
- D-glycero-alpha-D-manno-Heptose 1,7-bisphosphate => D-glycero-alpha-D-manno-Heptose 1-phosphate. D-glycero-alpha-D-manno-Heptose 1,7-bisphosphate + H2O <=> D-glycero-alpha-D-manno-Heptose 1-phosphate + Orthophosphate (R09771, EC 3.1.3.83). Catalysed by D-glycero-D-manno-heptose 1,7-bisphosphate phosphatase: Desac_0949.
- N-Acetylmuramate => N-Acetylmuramic acid alpha-1-phosphate. N-Acetylmuramate + ATP <=> N-Acetylmuramic acid alpha-1-phosphate + ADP (R11024, EC 2.7.1.221). Catalysed by N-acetylmuramate 1-kinase: Desac_2080.
- UDP-glucuronate => UDP-D-xylose. UDP-glucuronate <=> UDP-D-xylose + CO2 (R01384, EC 4.1.1.35). Catalysed by UDP-glucuronate decarboxylase: Desac_0043.
- 2,4-Diacetamido-2,4,6-trideoxy-D-mannopyranose => N,N'-Diacetyllegionaminate. 2,4-Diacetamido-2,4,6-trideoxy-D-mannopyranose + Phosphoenolpyruvate + H2O <=> N,N'-Diacetyllegionaminate + Orthophosphate (R10304, EC 2.5.1.101). Catalysed by N,N'-diacetyllegionaminate synthase: Desac_1879.
- alpha-D-Galactose 1-phosphate => UDP-alpha-D-galactose. UDP-glucose + alpha-D-Galactose 1-phosphate <=> D-Glucose 1-phosphate + UDP-alpha-D-galactose (R00955, EC 2.7.7.12). Catalysed by UDPglucose--hexose-1-phosphate uridylyltransferase: Desac_2413.
- UDP-N-acetyl-alpha-D-glucosamine <=> UDP-N-acetyl-D-mannosamine (R00420, EC 5.1.3.14). Catalysed by UDP-N-acetylglucosamine 2-epimerase (non-hydrolysing): Desac_1635, Desac_2196, Desac_2661.
- UDP-glucose <=> UDP-alpha-D-galactose (R00291, EC 5.1.3.2). Catalysed by UDP-glucose 4-epimerase: Desac_2541.
- D-Glucose 1-phosphate => ADP-glucose. ATP + D-Glucose 1-phosphate <=> Diphosphate + ADP-glucose (R00948, EC 2.7.7.27). Catalysed by glucose-1-phosphate adenylyltransferase: Desac_1589.
- alpha-D-Glucose 6-phosphate <=> D-Fructose 6-phosphate (R13199, EC 5.3.1.9). Catalysed by glucose-6-phosphate isomerase: Desac_0328.
- UDP-glucose => UDP-6-sulfoquinovose. UDP-glucose + Sulfite <=> UDP-6-sulfoquinovose + H2O (R05775, EC 3.13.1.1). Catalysed by UDP-sulfoquinovose synthase: Desac_2658.
- N-Acetyl-D-glucosamine => N-Acetyl-alpha-D-glucosamine 1-phosphate. N-Acetyl-D-glucosamine + ATP <=> N-Acetyl-alpha-D-glucosamine 1-phosphate + ADP (R08968, EC 2.7.1.162, 2.7.1.-). Catalysed by N-acetylmuramate 1-kinase: Desac_2080.

This pathway is Biosynthesis of nucleotide sugars - Desulfobacca acetoxidans.
KEGG pathway dao01250
Class: Pathway map

## Modules complete in this genome
- CMP-KDO biosynthesis, ribulose-5P => CMP-KDO (M00063)
- dTDP-L-Rha biosynthesis, Glc-1P => dTDP-L-Rha (M00793)
- UDP-GlcNAc biosynthesis, prokaryotes, Fru-6P => UDP-GlcNAc (M00909)
- UDP-MurNAc biosynthesis, Fru-6P => UDP-MurNAc (M00995)
- UDP-GlcA/GalA biosynthesis, UDP-Glc => UDP-GlcA => UDP-GalA (M00999)
